Glycine, serine and threonine metabolism in Coriobacterium glomerans (strain ATCC 49209 / DSM 20642 / JCM 10262 / PW2)
Subsystem of Path2Models BMID000000140448, a genome-scale metabolic model of Coriobacterium glomerans (strain ATCC 49209 / DSM 20642 / JCM 10262 / PW2). It holds 9 reactions and 17 genes.
The model assigns no subsystems; reactions are grouped by the KEGG pathway of their KEGG reaction, so a group may be only a fragment of its pathway. Arrows are two-way because the pipeline did not curate directions.

reaction | equation | compartment | EC | gene rule | PMID
MNXR4184_i: 3-Phospho-D-glycerate:NAD+ 2-oxidoreductase | H(+) + NADH(2-) + 3-phospho-hydroxypyruvate <=> 3-phospho-D-glycerate + NAD(+) | intracellular | 1.1.1.95 | Corgl_0329 or Corgl_0690 or Corgl_1274 or Corgl_1548 | -
MNXR4195_i: 2-Phospho-D-glycerate 2,3-phosphomutase | 3-phospho-D-glycerate <=> 2-phospho-D-glycerate | intracellular | 5.4.2.1, 5.4.2.4 | Corgl_0661 or Corgl_1252 or Corgl_1438 or MetaCyc_GH6A_73_MONOMER or MetaCyc_GH6A_1487_MONOMER or MetaCyc_GH6A_678_MONOMER or MetaCyc_GH6A_1293_MONOMER | -
MNXR2757_i: ATP:(R)-glycerate 2-phosphotransferase | H(+) + 2-phospho-D-glycerate + ADP <=> D-glycerate + ATP | intracellular | 2.7.1.165, 2.7.1.31 | MetaCyc_GH6A_1384_MONOMER | -
MNXR2756_i: ATP:(R)-glycerate 3-phosphotransferase | H(+) + 3-phospho-D-glycerate + ADP <=> D-glycerate + ATP | intracellular | 2.7.1.31 | Corgl_1343 or MetaCyc_GH6A_1384_MONOMER | -
MNXR5057_i: L-threonine:NAD+ oxidoreductase | 2 H(+) + NADH(2-) + L-2-amino-3-oxobutanoate <=> L-threonine zwitterion + NAD(+) | intracellular | 1.1.1.103 | MetaCyc_GH6A_1545_MONOMER | -
MNXR4812_i: L-serine ammonia-lyase | NH4(+) + pyruvate <=> L-serine | intracellular | 4.2.1.13, 4.3.1.15, 4.3.1.17, 4.3.1.19 | Corgl_1082 or MetaCyc_GH6A_1111_MONOMER | -
MNXR2619_i: 5,10-Methylenetetrahydrofolate:glycine hydroxymethyltransferase | (6R)-5,10-methylenetetrahydrofolate + H2O + glycine <=> L-serine + (6S)-5,6,7,8-tetrahydrofolate | intracellular | 2.1.2.1 | - | -
MNXR949_i: Trimethylaminoacetate:L-homosysteine S-methyltransferase | homocysteine zwitterion + betaine <=> N,N-dimethylglycine zwitterion + L-methionine zwitterion | intracellular | 2.1.1.5 | Corgl_0195 | -
MNXR314_i: aminoacetone:oxygen oxidoreductase(deaminating) | NH4(+) + hydrogen peroxide + methylglyoxal <=> ammonioacetone + H2O + dioxygen | intracellular | 1.4.3.21, 1.4.3.4 | - | -